Glutamate metabolism in Lactobacillus paracasei T71499
Subsystem of AGORA2 Lactobacillus paracasei T71499, a genome-scale metabolic model of Lactobacillus paracasei T71499, version 2.01. It holds 8 reactions and 8 genes.
Reactions are grouped by the subsystem they have in other AGORA2 strains.

1. glutamate racemase, EC 5.1.1.3
   D-Glutamate <-> L-glutamate  (cytoplasm)
   Genes: 1051658.3.859.peg

2. L-Alanine Transaminase, EC 2.6.1.2
   2-Oxoglutarate + L-alanine <-> L-glutamate + Pyruvate  (cytoplasm)

3. ATP:L-glutamate 1-phosphotransferase
   ATP + L-glutamate + H+ <-> ADP + L-Glutamyl 1-phosphate  (cytoplasm)
   Genes: LCAT71499_RS09145 or WP_003564267.1

4. Glutamine Synthetase, EC 6.3.1.2
   ATP + L-glutamate + Ammonium -> ADP + L-glutamine + H+ + phosphate  (cytoplasm)
   Genes: 1051658.3.1736_18.peg

5. L-Glutamate:NADP+ oxidoreductase (transaminating), EC 1.4.1.13
   2 L-glutamate + NADP+ <-> 2-Oxoglutarate + L-glutamine + H+ + NADPH  (cytoplasm)
   Genes: LCAT71499_RS01870 and LCAT71499_RS01875

6. glutamate dehydrogenase (NADP), EC 1.4.1.4
   L-glutamate + H2O + NADP+ <-> 2-Oxoglutarate + H+ + NADPH + Ammonium  (cytoplasm)
   Genes: 1051658.3.683_8.peg

7. glutamate synthase (NADH2), EC 1.4.1.13
   2-Oxoglutarate + L-glutamine + H+ + NADH -> 2 L-glutamate + NAD+  (cytoplasm)
   Genes: 1051658.3.2585_1.peg

8. Glutamate Decarboxylase, EC 4.1.1.15
   L-glutamate + H+ -> 4-Aminobutanoate + CO2  (cytoplasm)

Genes: LCAT71499_RS09145, WP_003564267.1, 1051658.3.1736_18.peg, 1051658.3.683_8.peg, LCAT71499_RS01870, LCAT71499_RS01875, 1051658.3.859.peg, 1051658.3.2585_1.peg